One subsystem of SRR9220429.asm1 (Gibbons-Lab/2021_microbiome_course_data), a genome-scale metabolic model of an organism or community that the file does not name: 19 reactions and 10 genes.
The model file names no subsystems; reactions are grouped by the subsystem or pathway that their identifiers have in BiGG, VMH, KEGG or MetaCyc, so a group may be only a fragment of its pathway.

- Ampicillin [cytosol] + H+ [periplasm] → Ampicillin [extracellular space] + H+ [cytosol]. Ampicilin  transport out via proton antiport TtgABC system  cytoplasmexternal, encoded by (k141_1610_49 and k141_2635_74 and k141_2635_75) or (k141_2594_220 and k141_2594_221 and k141_2594_222).
- Ampicillin [periplasm] + H+ [periplasm] → Ampicillin [extracellular space] + H+ [cytosol]. Ampicilin  transport out via proton antiport TtgABC system  periplasmexternal, encoded by (k141_1610_49 and k141_2635_74 and k141_2635_75) or (k141_2594_220 and k141_2594_221 and k141_2594_222).
- Chloramphenicol [cytosol] + H+ [periplasm] → Chloramphenicol [extracellular space] + H+ [cytosol]. Chloramphenicol extrusion, encoded by (k141_1610_49 and k141_2635_74 and k141_2635_75) or (k141_2594_220 and k141_2594_221 and k141_2594_222).
- ATP [cytosol] + Chloramphenicol [cytosol] + H2O [cytosol] → ADP [cytosol] + Chloramphenicol [extracellular space] + H+ [cytosol] + Phosphate [cytosol]. Chloramphenicol extrusion via ABC system, encoded by k141_501_14.
- Formaldehyde [cytosol] + H+ [periplasm] → Formaldehyde [extracellular space] + H+ [cytosol]. Formaldehyde extrusion pump, encoded by k141_1537_49 and k141_2635_74.
- Formaldehyde [cytosol] + H+ [periplasm] → Formaldehyde [periplasm] + H+ [cytosol]. Formaldehyde extrusion  pp, encoded by k141_1765_93.
- H+ [periplasm] + Indole 3 acetate [cytosol] → H+ [cytosol] + Indole 3 acetate [periplasm]. Indole 3 acetic acid export  periplasm, no gene assigned.
- H+ [periplasm] + Indole [cytosol] → H+ [cytosol] + Indole [extracellular space]. Indole transport out via proton antiport  cytosolexternal, encoded by (k141_1610_49 and k141_2635_74 and k141_2635_75) or (k141_2594_220 and k141_2594_221 and k141_2594_222).
- H+ [periplasm] + Indole [periplasm] → H+ [cytosol] + Indole [extracellular space]. Indole transport out via proton antiport  periplasmexternal, encoded by (k141_1610_49 and k141_2635_74 and k141_2635_75) or (k141_2594_220 and k141_2594_221 and k141_2594_222).
- H+ [periplasm] + M-Xylene [cytosol] → H+ [cytosol] + M-Xylene [extracellular space]. M xylene  transport out via proton antiport  cytosolexternal, encoded by (k141_1610_49 and k141_2635_74 and k141_2635_75) or (k141_2594_220 and k141_2594_221 and k141_2594_222).
- H+ [periplasm] + M-Xylene [periplasm] → H+ [cytosol] + M-Xylene [extracellular space]. M xylene transport out via proton antiport  periplasmexternal, encoded by (k141_1610_49 and k141_2635_74 and k141_2635_75) or (k141_2594_220 and k141_2594_221 and k141_2594_222).
- ATP [cytosol] + H2O [cytosol] + Phenylethyl alcohol [cytosol] → ADP [cytosol] + H+ [cytosol] + Phenylethyl alcohol [extracellular space] + Phosphate [cytosol]. Phenylethanol extrusiont via ABC system, encoded by k141_501_14.
- H+ [periplasm] + P-methyltoluene [cytosol] → H+ [cytosol] + P-methyltoluene [extracellular space]. P xylene  transport out via proton antiport  cytosolexternal, encoded by (k141_1610_49 and k141_2635_74 and k141_2635_75) or (k141_2594_220 and k141_2594_221 and k141_2594_222).
- H+ [periplasm] + P-methyltoluene [periplasm] → H+ [cytosol] + P-methyltoluene [extracellular space]. P xylene transport out via proton antiport  periplasmexternal, encoded by (k141_1610_49 and k141_2635_74 and k141_2635_75) or (k141_2594_220 and k141_2594_221 and k141_2594_222).
- H+ [periplasm] + Toluene [cytosol] → H+ [cytosol] + Toluene [extracellular space]. Toluene  transport out via proton antiport  cytosolexternal, encoded by (k141_1610_49 and k141_2635_74 and k141_2635_75) or (k141_2594_220 and k141_2594_221 and k141_2594_222).
- H+ [periplasm] + Toluene [cytosol] → H+ [cytosol] + Toluene [periplasm]. Toluene  transport out via proton antiport  cytosolperiplasm, encoded by k141_1610_48.
- H+ [periplasm] + Toluene [periplasm] → H+ [cytosol] + Toluene [extracellular space]. Toluene transport out via proton antiport  periplasmexternal, encoded by (k141_1610_49 and k141_2635_74 and k141_2635_75) or (k141_2594_220 and k141_2594_221 and k141_2594_222).
- H+ [periplasm] + Tetracycline [cytosol] → H+ [cytosol] + Tetracycline [extracellular space]. Tetracycline transport via TtgABC  system, encoded by (k141_1610_49 and k141_2635_74 and k141_2635_75) or (k141_2594_220 and k141_2594_221 and k141_2594_222).
- H+ [periplasm] + Tetracycline [cytosol] → H+ [cytosol] + Tetracycline [periplasm]. Tetracycline Efflux  MSF, encoded by k141_1610_48.

Subsystem: Transport, solvent extrusion